One subsystem of Path2Models BMID000000141833, a genome-scale metabolic model of Porphyromonas gingivalis (strain ATCC 33277 / DSM 20709 / JCM 12257): 15 reactions and 18 genes.
The model assigns no subsystems; reactions are grouped by the KEGG pathway of their KEGG reaction, so a group may be only a fragment of its pathway. Arrows are two-way because the pipeline did not curate directions.

1. L-Valine:2-oxoglutarate aminotransferase, EC 2.6.1.42, 2.6.1.6
   3-methyl-2-oxobutanoate + L-glutamate <-> L-valine zwitterion + 2-oxoglutarate  (intracellular)
   Genes: PGN_RS05180 [PGN_1080] or MetaCyc_GC9J_1113_MONOMER

2. L-aspartate 1-carboxy-lyase (beta-alanine-forming), EC 4.1.1.11, 4.1.1.15
   H(+) + L-aspartate(1-) <-> CO(2) + beta-alanine zwitterion  (intracellular)
   Genes: panD [PGN_1204] or MetaCyc_GC9J_1240_MONOMER

3. (R)-Pantoate:beta-alanine ligase (AMP-forming), EC 6.3.2.1
   H(+) + diphosphate(3-) + AMP + (R)-pantothenate <-> beta-alanine zwitterion + ATP + (R)-pantoate  (intracellular)
   Genes: panC [PGN_1492] or MetaCyc_GC9J_1542_MONOMER

4. Pantothenate amidohydrolase, EC 3.5.1.22
   H2O + (R)-pantothenate <-> beta-alanine zwitterion + (R)-pantoate  (intracellular)
   Genes: panC [PGN_1492]

5. (R)-Pantoate:NADP+ 2-oxidoreductase, EC 1.1.1.169
   H(+) + NADPH + 2-dehydropantoate <-> NADP(+) + (R)-pantoate  (intracellular)
   Genes: PGN_RS09825 [PGN_2071] or MetaCyc_GC9J_2131_MONOMER

6. N-[(R)-4'-Phosphopantothenoyl]-L-cysteine carboxy-lyase, EC 4.1.1.36
   H(+) + N-[(R)-4-phosphonatopantothenoyl]-L-cysteinate <-> CO(2) + D-pantetheine 4'-phosphate  (intracellular)
   Genes: coaBC [PGN_1784] or MetaCyc_GC9J_1838_MONOMER

7. ATP:pantothenate 4'-phosphotransferase, EC 2.7.1.33, 2.7.1.34
   H(+) + D-pantetheine 4'-phosphate + ADP <-> pantetheine + ATP  (intracellular)
   Genes: PGN_RS07225 [PGN_1515]

8. ATP:pantetheine-4'-phosphate adenylyltransferase, EC 2.7.7.3
   H(+) + ATP + D-pantetheine 4'-phosphate <-> diphosphate(3-) + 3'-dephospho-CoA(2-)  (intracellular)
   Genes: coaD [PGN_1593] or MetaCyc_GC9J_1646_MONOMER

9. ATP:dephospho-CoA 3'-phosphotransferase, EC 2.7.1.24
   H(+) + CoA + ADP <-> ATP + 3'-dephospho-CoA(2-)  (intracellular)
   Genes: coaE [PGN_1487] or MetaCyc_GC9J_1537_MONOMER

10. Dephospho-CoA nucleotidohydrolase, EC 3.6.1.9
   H2O + 3'-dephospho-CoA(2-) <-> 2 H(+) + AMP + D-pantetheine 4'-phosphate  (intracellular)
   Genes: coaD [PGN_1593]

11. (R)-4'-Phosphopantothenate:L-cysteine ligase, EC 6.3.2.5
   H(+) + diphosphate(3-) + AMP + N-[(R)-4-phosphonatopantothenoyl]-L-cysteinate <-> ATP + (R)-4'-phosphopantothenate + L-cysteine zwitterion  (intracellular)
   Genes: coaBC [PGN_1784]

12. (R)-4'-Phosphopantothenate:L-cysteine ligase, EC 6.3.2.5
   (R)-4'-phosphopantothenate + L-cysteine zwitterion + CTP(3-) <-> H(+) + diphosphate(3-) + CMP + N-[(R)-4-phosphonatopantothenoyl]-L-cysteinate  (intracellular)
   Genes: coaBC [PGN_1784] or MetaCyc_GC9J_1838_MONOMER

13. ATP:pantothenate 4'-phosphotransferase, EC 2.7.1.33
   H(+) + N-[(R)-4-phosphonatopantothenoyl]-L-cysteinate + ADP <-> ATP + N-[(R)-pantothenoyl]-L-cysteinate  (intracellular)
   Genes: PGN_RS07225 [PGN_1515]

14. ATP:pantothenate 4'-phosphotransferase, EC 2.7.1.33
   H(+) + (R)-4'-phosphopantothenate + ADP <-> ATP + (R)-pantothenate  (intracellular)
   Genes: PGN_RS07225 [PGN_1515] or MetaCyc_GC9J_1565_MONOMER

15. 5,10-Methylenetetrahydrofolate:3-methyl-2-oxobutanoate hydroxymethyltransferase, EC 2.1.2.11
   (6R)-5,10-methylenetetrahydrofolate + H2O + 3-methyl-2-oxobutanoate <-> (6S)-5,6,7,8-tetrahydrofolate + 2-dehydropantoate  (intracellular)
   Genes: panB [PGN_0634] or MetaCyc_GC9J_657_MONOMER

Subsystem: Pantothenate and CoA biosynthesis